One subsystem of BiGGr 562_47714, a genome-scale metabolic model of Escherichia coli (genome 562.47714): 208 reactions and 215 genes.
The model file names no subsystems; reactions are grouped by the subsystem or pathway that their identifiers have in BiGG, VMH, KEGG or MetaCyc, so a group may be only a fragment of its pathway.

1. phosphopentomutase, EC 5.4.2, 5.4.2.2, 5.4.2.7
   alpha-D-ribose 1-phosphate(2-) <-> D-ribofuranose 5-phosphate(2-)  (cytosol)
   Genes: IGPJAEPD_04555

2. ribose 5-phosphate phosphatase
   H2O + D-ribofuranose 5-phosphate(2-) -> phosphate + D-ribofuranose  (cytosol)
   Genes: IGPJAEPD_00973 or IGPJAEPD_02841 or IGPJAEPD_00762 or IGPJAEPD_02448 or IGPJAEPD_03852

3. ribokinase, EC 2.7.1.15
   ATP(4-) + D-ribofuranose -> ADP(3-) + hydron + D-ribofuranose 5-phosphate(2-)  (cytosol)
   Genes: IGPJAEPD_03908

4. Propionate kinase, EC 2.7.2.15
   ADP(3-) + propanoyl phosphate(2-) <-> ATP(4-) + propionate  (cytosol)
   Genes: IGPJAEPD_03264

5. xylulokinase, EC 2.7.1.17
   ATP(4-) + D-xylulose -> ADP(3-) + hydron + D-xylulose 5-phosphate(2-)  (cytosol)
   Genes: IGPJAEPD_00060 or IGPJAEPD_03715

6. galactokinase, EC 2.7.1.6
   ATP(4-) + alpha-D-galactose <-> ADP(3-) + alpha-D-galactose 1-phosphate(2-) + hydron  (cytosol)
   Genes: IGPJAEPD_00846

7. UDPglucose--hexose-1-phosphate uridylyltransferase, EC 2.7.7.12
   alpha-D-galactose 1-phosphate(2-) + UDP-alpha-D-glucose(2-) <-> D-glucopyranose 1-phosphate(2-) + UDP-alpha-D-galactose(2-)  (cytosol)
   Genes: IGPJAEPD_00847

8. phosphoglucomutase, EC 5.4.2.2, 5.4.2.5, 5.4.2.8
   D-glucopyranose 1-phosphate(2-) <-> D-glucopyranose 6-phosphate(2-)  (cytosol)
   Genes: IGPJAEPD_02841 or IGPJAEPD_00776 or IGPJAEPD_01471

9. alpha,alpha-trehalose-phosphate synthase (UDP-forming), EC 2.4.1.15
   D-glucopyranose 6-phosphate(2-) + UDP-alpha-D-glucose(2-) -> hydron + alpha,alpha-trehalose 6-phosphate(2-) + UDP(3-)  (cytosol)
   Genes: IGPJAEPD_02051

10. Cinnamate dioxygenase, EC 1.14.12.19
   trans-cinnamate + hydron + NADH(2-) + dioxygen -> (E)-3-[(5S,6R)-5,6-dihydroxycyclohexa-1,3-dienyl]acrylate + NAD(1-)  (cytosol)
   Genes: IGPJAEPD_02701 and IGPJAEPD_02697 and IGPJAEPD_02699 and IGPJAEPD_02698

11. 2,3-dihydroxycinnamate dehydrogenase, EC 1.3.1.87
   (E)-3-[(5S,6R)-5,6-dihydroxycyclohexa-1,3-dienyl]acrylate + NAD(1-) -> trans-caffeate + hydron + NADH(2-)  (cytosol)
   Genes: IGPJAEPD_02700

12. 2,3-dihydroxycinnamate 1,2-dioxygenase, EC 1.13.11.16
   trans-caffeate + dioxygen -> hydron + 2-hydroxy-6-oxonona-2,4,7-trienedioate  (cytosol)
   Genes: IGPJAEPD_00438

13. lacaldehyde reductase (S-propane-1,2-diol forming), EC 1.1.1.77
   hydron + (S)-lactaldehyde + NADH(2-) <-> (S)-propane-1,2-diol + NAD(1-)  (cytosol)
   Genes: IGPJAEPD_02955

14. aldehyde dehydrogenase (butanal, NAD)
   butanal + H2O + NAD(1-) -> butyrate + 2 hydron + NADH(2-)  (cytosol)

15. Acetyl-CoA:butyrate-CoA transferase, EC 2.8.3.8
   acetyl-CoA(4-) + butyrate -> acetate + butyryl-CoA(4-)  (cytosol)
   Genes: IGPJAEPD_02374 and IGPJAEPD_02373

16. alcohol dehydrogenase (glycerol), EC 1.1.1.21, 1.1.1.72
   D-glyceraldehyde + hydron + NADH(2-) <-> glycerol + NAD(1-)  (cytosol)
   Genes: IGPJAEPD_01633 or IGPJAEPD_01391

17. glycerol kinase, EC 2.7.1.30
   ATP(4-) + glycerol -> ADP(3-) + sn-glycerol 3-phosphate(2-) + hydron  (cytosol)
   Genes: IGPJAEPD_04081

18. glycerol-3-phosphatase, EC 3.1.3.2, 3.1.3.21
   sn-glycerol 3-phosphate(2-) + H2O -> glycerol + phosphate  (cytosol)
   Genes: IGPJAEPD_00973 or IGPJAEPD_00762

19. Glycerol dehydrogenase, EC 1.1.1.6
   glycerol + NAD(1-) -> dihydroxyacetone + hydron + NADH(2-)  (cytosol)
   Genes: IGPJAEPD_04101

20. Dihydroxyacetone phosphotransferase, EC 2.7.1.121
   dihydroxyacetone + phosphonatoenolpyruvate -> glycerone phosphate(2-) + pyruvate  (cytosol)
   Genes: IGPJAEPD_01347 and IGPJAEPD_01345 and IGPJAEPD_02572 and IGPJAEPD_02571 and IGPJAEPD_01346

21. Rhamnulose-1-phosphate aldolase, EC 4.1.2.19
   L-rhamnulose 1-phosphate(2-) <-> glycerone phosphate(2-) + (S)-lactaldehyde  (cytosol)
   Genes: IGPJAEPD_04057

22. Tagatose-bisphosphate aldolase, EC 4.1.2.40
   D-tagatofuranose 1,6-bisphosphate(4-) <-> glycerone phosphate(2-) + glyceraldehyde 3-phosphate(2-)  (cytosol)
   Genes: (IGPJAEPD_03278 and IGPJAEPD_03283) or (IGPJAEPD_02244 and IGPJAEPD_02246)

23. glycerol-3-phosphate dehydrogenase (NADP), EC 1.1.1.94
   sn-glycerol 3-phosphate(2-) + NADP(3-) <-> glycerone phosphate(2-) + hydron + NADPH(4-)  (cytosol)
   Genes: IGPJAEPD_03761

24. L-fuculose 1-phosphate aldolase, EC 4.1.2.17
   L-fuculose 1-phosphate(2-) <-> glycerone phosphate(2-) + (S)-lactaldehyde  (cytosol)
   Genes: IGPJAEPD_02891 or IGPJAEPD_02956

25. alkaline phosphatase, EC 3.1.3, 3.1.3.1, 3.1.3.2
   glycerone phosphate(2-) + H2O -> dihydroxyacetone + phosphate  (cytosol)
   Genes: IGPJAEPD_02841

26. lactaldehyde dehydrogenase, EC 1.2.1.22
   H2O + (S)-lactaldehyde + NAD(1-) -> 2 hydron + (S)-lactate + NADH(2-)  (cytosol)
   Genes: IGPJAEPD_01569

27. sorbitol-6-phosphate dehydrogenase, EC 1.1.1.140
   NAD(1-) + D-glucitol 6-phosphate(2-) <-> beta-D-fructofuranose 6-phosphate(2-) + hydron + NADH(2-)  (cytosol)
   Genes: IGPJAEPD_02857

28. mannose-6-phosphate isomerase, EC 5.3.1.8
   alpha-D-mannose 6-phosphate(2-) <-> beta-D-fructofuranose 6-phosphate(2-)  (cytosol)
   Genes: IGPJAEPD_01767

29. mannitol-1-phosphate 5-dehydrogenase, EC 1.1.1.17
   D-mannitol 1-phosphate(2-) + NAD(1-) <-> beta-D-fructofuranose 6-phosphate(2-) + hydron + NADH(2-)  (cytosol)
   Genes: IGPJAEPD_03752

30. D-fructose 6-phosphate phosphatase
   beta-D-fructofuranose 6-phosphate(2-) + H2O -> beta-D-fructofuranose + phosphate  (cytosol)
   Genes: IGPJAEPD_00973 or IGPJAEPD_03852 or IGPJAEPD_02841 or IGPJAEPD_02448 or IGPJAEPD_03979

31. xylose isomerase, EC 5.3.1.5
   D-glucopyranose <-> beta-D-fructofuranose  (cytosol)
   Genes: IGPJAEPD_03716

32. hexokinase (D-fructose:ATP), EC 2.7.1.1, 2.7.1.4
   ATP(4-) + beta-D-fructofuranose -> ADP(3-) + beta-D-fructofuranose 6-phosphate(2-) + hydron  (cytosol)
   Genes: IGPJAEPD_00484

33. Allulose 6-phosphate epimerase, EC 5.1.3, 5.1.3.-
   D-psicose 6-phosphate(2-) <-> beta-D-fructofuranose 6-phosphate(2-)  (cytosol)
   Genes: IGPJAEPD_04246

34. Galactitol-1-phosphate dehydrogenase, EC 1.1.1.251, 1.1.1.
   galactitol 1-phosphate(2-) + NAD(1-) <-> hydron + NADH(2-) + D-tagatopyranose 1-phosphate(2-)  (cytosol)
   Genes: IGPJAEPD_02240

35. Mannonate oxidoreductase, EC 1.1.1.57
   D-mannonate + NAD(1-) <-> D-fructofuranuronate + hydron + NADH(2-)  (cytosol)
   Genes: IGPJAEPD_01697

36. glucuronate isomerase (D-glucuronate), EC 5.3.1.12
   D-glucopyranuronate <-> D-fructofuranuronate  (cytosol)
   Genes: IGPJAEPD_03243

37. tagaturonate reductase, EC 1.1.1.58
   D-altronate + NAD(1-) <-> hydron + NADH(2-) + D-tagaturonate  (cytosol)
   Genes: IGPJAEPD_01675

38. 2-dehydro-L-gulonate reductase (NADH)
   2-dehydro-L-idonate + hydron + NADH(2-) -> L-idonate + NAD(1-)  (cytosol)
   Genes: IGPJAEPD_03702

39. L-idonate 5-dehydrogenase, EC 1.1.1.264, 1.1.1.366
   5-dehydro-D-gluconate + hydron + NADH(2-) <-> L-idonate + NAD(1-)  (cytosol)
   Genes: IGPJAEPD_04431

40. 2,3-dihydroxyphenylpropionate dehydrogenase, EC 1.3.1.87
   3-(cis-5,6-dihydroxycyclohexa-1,3-dienyl)propanoate + NAD(1-) -> 3-(2,3-dihydroxyphenyl)propanoate + hydron + NADH(2-)  (cytosol)
   Genes: IGPJAEPD_02700

41. 2,3-dihydroxypheylpropionate 1,2-dioxygenase, EC 1.13.11.16
   3-(2,3-dihydroxyphenyl)propanoate + dioxygen -> hydron + 2-hydroxy-6-oxonona-2,4-dienedioate  (cytosol)
   Genes: IGPJAEPD_00438

42. 2,5-diketo-D-gluconate reductase (NADPH), EC 1.1.1, 1.1.1.215
   2,5-didehydro-D-gluconate + hydron + NADPH(4-) -> 5-dehydro-D-gluconate + NADP(3-)  (cytosol)
   Genes: IGPJAEPD_03702

43. L-indonate 5-dehydrogenase (NADP), EC 1.1.1.264
   5-dehydro-D-gluconate + hydron + NADPH(4-) -> L-idonate + NADP(3-)  (cytosol)
   Genes: IGPJAEPD_04431

44. aldehyde dehydrogenase (acetaldehyde, NADP), EC 1.2.1.-, 1.2.1.4, 1.2.1.5
   acetaldehyde + H2O + NADP(3-) -> acetate + 2 hydron + NADPH(4-)  (cytosol)
   Genes: IGPJAEPD_03740 or IGPJAEPD_03163 or IGPJAEPD_03157 or IGPJAEPD_00581 or IGPJAEPD_04433

45. 2-dehydro-L-gulonate reductase (NADPH)
   2-dehydro-L-idonate + hydron + NADPH(4-) -> L-idonate + NADP(3-)  (cytosol)
   Genes: IGPJAEPD_03702

46. gamma-glutamyl-gamma aminobutyric acid dehydrogenase, EC 1.2.1.-
   gamma-glutamyl-gamma-aminobutyraldehyde + H2O + NADP(3-) <-> 4-(L-gamma-glutamylamino)butanoate + 2 hydron + NADPH(4-)  (cytosol)
   Genes: IGPJAEPD_01454

47. gamma-glutamyl-gamma-aminobutyric acid hydrolase, EC 3.5.1.94
   4-(L-gamma-glutamylamino)butanoate + H2O -> gamma-aminobutyric acid + L-glutamate(1-)  (cytosol)
   Genes: IGPJAEPD_01452

48. gamma glutamyl putrescine synthase, EC 6.3.1.11
   ATP(4-) + L-glutamate(1-) + 1,4-butanediammonium -> ADP(3-) + gamma-L-glutamylputrescinium(1+) + hydron + phosphate  (cytosol)
   Genes: IGPJAEPD_01451

49. gamma glutamyl putrescine oxidase
   gamma-L-glutamylputrescinium(1+) + H2O + dioxygen -> gamma-glutamyl-gamma-aminobutyraldehyde + hydrogen peroxide + ammonium  (cytosol)
   Genes: IGPJAEPD_01455

50. Hydroxypyruvate reductase (NADPH), EC 1.1.1, 1.1.1.79, 1.1.1.81
   hydron + 3-hydroxypyruvate + NADPH(4-) -> D-glycerate + NADP(3-)  (cytosol)
   Genes: IGPJAEPD_01184 or IGPJAEPD_03702

51. aldehyde dehydrogenase (propanal, NADP)
   H2O + NADP(3-) + propanal -> 2 hydron + NADPH(4-) + propionate  (cytosol)
   Genes: IGPJAEPD_03740 or IGPJAEPD_04433 or IGPJAEPD_03163

52. 3-keto-L-gulonate 6-phosphate decarboxylase, EC 4.1.1.85
   3-dehydro-L-gulonate 6-phosphate + hydron -> CO2 + L-xylulose 5-phosphate(2-)  (cytosol)
   Genes: IGPJAEPD_04361 or IGPJAEPD_03732

53. L-xylulose 5-phosphate 3-epimerase, EC 5.-.-.-, 5.1.3.22
   L-xylulose 5-phosphate(2-) -> L-ribulose 5-phosphate(2-)  (cytosol)
   Genes: IGPJAEPD_04362 or IGPJAEPD_03733

54. L-ribulose-phosphate 4-epimerase, EC 5.1.3.4
   L-ribulose 5-phosphate(2-) <-> D-xylulose 5-phosphate(2-)  (cytosol)
   Genes: IGPJAEPD_00058 or IGPJAEPD_04363 or IGPJAEPD_03734

55. 2,3 dioxo-L-gulonate reductase, EC 1.1.1.130
   2,3-diketogulonate + hydron + NADH(2-) -> 3-dehydro-L-gulonate + NAD(1-)  (cytosol)
   Genes: IGPJAEPD_03726

56. 3-keto-L-gulonate kinase, EC 2.7.1.53
   3-dehydro-L-gulonate + ATP(4-) -> 3-dehydro-L-gulonate 6-phosphate + ADP(3-) + hydron  (cytosol)
   Genes: IGPJAEPD_03731

57. 2,5-diketo-D-gluconate reductase
   2,5-didehydro-D-gluconate + hydron + NADPH(4-) -> 2-dehydro-L-idonate + NADP(3-)  (cytosol)
   Genes: IGPJAEPD_03164 or IGPJAEPD_00205

58. 2-Dehydro-L-gulonate reductase to gluconate (NADH)
   2-dehydro-L-idonate + hydron + NADH(2-) -> D-gluconate + NAD(1-)  (cytosol)
   Genes: IGPJAEPD_03702

59. 5-keto-D-gluconate 5-reductase
   D-gluconate + NAD(1-) <-> 5-dehydro-D-gluconate + hydron + NADH(2-)  (cytosol)
   Genes: IGPJAEPD_02999 or IGPJAEPD_04430

60. 5-dehydro-D-gluconate reductase, EC 1.1.1, 1.1.1.69
   5-dehydro-D-gluconate + hydron + NADPH(4-) -> D-gluconate + NADP(3-)  (cytosol)
   Genes: IGPJAEPD_04430

61. oxepin-CoA hydrolase/ 3-oxo-5,6-dehydrosuberyl-CoA semialdehyde dehydrogenase (NADP+)
   2-oxepin-2(3H)-ylideneacetyl-CoA(4-) + 2 H2O + NADP(3-) -> 3-oxo-5,6-dehydrosuberyl-CoA(5-) + 2 hydron + NADPH(4-)  (cytosol)
   Genes: IGPJAEPD_01541

62. 3-oxo-5,6-dehydrosuberyl-CoA thiolase, EC 2.3.1.223
   3-oxo-5,6-dehydrosuberyl-CoA(5-) + coenzyme A(4-) -> 2,3-didehydroadipoyl-CoA(5-) + acetyl-CoA(4-)  (cytosol)
   Genes: IGPJAEPD_01551 and IGPJAEPD_01548

63. 2,3-dehydroadipyl-CoA hydratase, EC 4.2.1.17
   2,3-didehydroadipoyl-CoA(5-) + H2O <-> (3S)-hydroxyadipyl-CoA(5-)  (cytosol)
   Genes: IGPJAEPD_01547

64. 3-hydroxyadipyl-CoA dehydrogenase (NAD+), EC 1.1.1.157, 1.1.1.35
   (3S)-hydroxyadipyl-CoA(5-) + NAD(1-) <-> hydron + NADH(2-) + 3-oxoadipyl-CoA(5-)  (cytosol)
   Genes: IGPJAEPD_01549

65. 3-(3-hydroxy-phenyl)propionate hydroxylase, EC 1.14.13.127
   3-(3-hydroxyphenyl)propanoate + hydron + NADH(2-) + dioxygen -> 3-(2,3-dihydroxyphenyl)propanoate + H2O + NAD(1-)  (cytosol)
   Genes: IGPJAEPD_00437

66. ureidoglycolate dehydrogenase, EC 1.1.1.154, 1.1.1.350
   NAD(1-) + (-)-ureidoglycolate -> hydron + NADH(2-) + oxalurate  (cytosol)
   Genes: IGPJAEPD_00603

67. Hydroxypyruvate reductase (NADH), EC 1.1.1.26, 1.1.1.29, 1.1.1.81
   hydron + 3-hydroxypyruvate + NADH(2-) -> D-glycerate + NAD(1-)  (cytosol)
   Genes: IGPJAEPD_01184 or IGPJAEPD_03702

68. malate decarboxylating oxidoreductase (decarboxylating), EC 1.1.1.83
   (R)-malate(2-) + NAD(1-) -> CO2 + NADH(2-) + pyruvate  (cytosol)
   Genes: IGPJAEPD_01956

69. Phenylpropanoate Dioxygenase, EC 1.14.12.19
   hydron + NADH(2-) + dioxygen + 3-phenylpropionate -> 3-(cis-5,6-dihydroxycyclohexa-1,3-dienyl)propanoate + NAD(1-)  (cytosol)
   Genes: IGPJAEPD_02701 and IGPJAEPD_02697 and IGPJAEPD_02699 and IGPJAEPD_02698

70. L-galactonate oxidoreductase, EC 1.1.1.
   L-galactonate + NAD(1-) -> hydron + NADH(2-) + D-tagaturonate  (cytosol)
   Genes: IGPJAEPD_04528

71. 3-hydroxycinnamate hydroxylase, EC 1.14.13.127
   trans-3-coumarate + hydron + NADH(2-) + dioxygen -> trans-caffeate + H2O + NAD(1-)  (cytosol)
   Genes: IGPJAEPD_00437

72. aldehyde dehydrogenase (phenylacetaldehyde, NAD), EC 1.2.1.39, 1.2.1.5
   H2O + NAD(1-) + phenylacetaldehyde <-> 2 hydron + NADH(2-) + phenylacetate  (cytosol)
   Genes: IGPJAEPD_01539

73. Propane-1,2-diol:NADP+ 1-oxidoreductase, EC 1.1.1
   hydron + (R)-lactaldehyde + NADPH(4-) -> (R)-propane-1,2-diol + NADP(3-)  (cytosol)
   Genes: IGPJAEPD_00415

74. 1,3-propanediol dehydrogenase
   3-hydroxypropanal + hydron + NADPH(4-) <-> propane-1,3-diol + NADP(3-)  (cytosol)
   Genes: IGPJAEPD_03163

75. acrylyl-CoA reductase, EC 1.3.1.-, 1.3.1.84
   NADP(3-) + propionyl-CoA(4-) <-> hydron + NADPH(4-) + acryloyl-CoA(4-)  (cytosol)
   Genes: IGPJAEPD_03399

76. Methylmalonyl-CoA decarboxylase, EC 4.1.1.41, 4.1.1.9
   hydron + (S)-methylmalonyl-CoA(5-) -> CO2 + propionyl-CoA(4-)  (cytosol)
   Genes: IGPJAEPD_03075

77. Propanoyl-CoA: succinate CoA-transferase, EC 2.8.3.1
   propionyl-CoA(4-) + succinate(2-) -> propionate + succinyl-CoA(5-)  (cytosol)
   Genes: IGPJAEPD_03076

78. acetate-CoA ligase (ADP-forming), EC 6.2.1.13
   ATP(4-) + coenzyme A(4-) + propionate -> ADP(3-) + phosphate + propionyl-CoA(4-)  (cytosol)
   Genes: IGPJAEPD_04228 or IGPJAEPD_00425

79. Phosphate acetyltransferase, EC 2.3.1.222, 2.3.1.8
   phosphate + propionyl-CoA(4-) -> coenzyme A(4-) + propanoyl phosphate(2-)  (cytosol)
   Genes: IGPJAEPD_02452

80. phenylacetate-CoA ligase, EC 6.2.1.30
   ATP(4-) + coenzyme A(4-) + phenylacetate -> adenosine 5'-monophosphate(2-) + phenylacetyl-CoA(4-) + diphosphate(3-)  (cytosol)
   Genes: IGPJAEPD_01552

81. phenylacetyl-CoA thioesterase
   H2O + phenylacetyl-CoA(4-) -> coenzyme A(4-) + hydron + phenylacetate  (cytosol)
   Genes: IGPJAEPD_01550

82. maltose O-acetyltransferase, EC 2.3.1.79
   acetyl-CoA(4-) + maltose <-> 1-O-acetylmaltose + coenzyme A(4-)  (cytosol)
   Genes: IGPJAEPD_00547

83. D-glucose O-acetyltransferase, EC 2.3.1.79
   acetyl-CoA(4-) + D-glucopyranose <-> 6-O-acetyl-beta-D-glucose + coenzyme A(4-)  (cytosol)
   Genes: IGPJAEPD_00547

84. 2-Oxobutanoate formate lyase, EC 2.3.1, 2.3.1.54
   2-oxobutanoate + coenzyme A(4-) -> formate + propionyl-CoA(4-)  (cytosol)
   Genes: (IGPJAEPD_01053 and IGPJAEPD_01054 and IGPJAEPD_02738) or (IGPJAEPD_01053 and IGPJAEPD_01054) or (IGPJAEPD_01053 and IGPJAEPD_03263)

85. Formyl-CoA Transferase, EC 2.8.3.16
   formyl-CoA(4-) + oxalate(2-) <-> formate + oxalyl-CoA(5-)  (cytosol)
   Genes: IGPJAEPD_02529

86. Oxalyl-CoA decarboxylase, EC 4.1.1.8
   hydron + oxalyl-CoA(5-) -> CO2 + formyl-CoA(4-)  (cytosol)
   Genes: IGPJAEPD_02528

87. 2-methylcitrate synthase, EC 2.3.3.5
   H2O + oxaloacetate(2-) + propionyl-CoA(4-) -> 2-methylcitrate(3-) + coenzyme A(4-) + hydron  (cytosol)
   Genes: IGPJAEPD_00423

88. 2-methylcitrate dehydratase, EC 4.2.1.79
   2-methylcitrate(3-) -> (Z)-but-2-ene-1,2,3-tricarboxylate + H2O  (cytosol)
   Genes: IGPJAEPD_00424

89. 2-methylisocitrate dehydratase, EC 4.2.1.99
   (Z)-but-2-ene-1,2,3-tricarboxylate + H2O <-> (2S,3R)-3-hydroxybutane-1,2,3-tricarboxylate  (cytosol)
   Genes: IGPJAEPD_00112

90. methylisocitrate lyase, EC 4.1.3.30
   (2S,3R)-3-hydroxybutane-1,2,3-tricarboxylate <-> pyruvate + succinate(2-)  (cytosol)
   Genes: IGPJAEPD_00421

91. 2-dehydro-3-deoxy-6-phosphogalactonate aldolase, EC 4.1.2.21, 4.1.2.55
   6-phosphonato-2-dehydro-3-deoxy-D-galactate(3-) <-> glyceraldehyde 3-phosphate(2-) + pyruvate  (cytosol)
   Genes: IGPJAEPD_03848

92. Glyceraldehyde-3-phosphate phosphatase
   glyceraldehyde 3-phosphate(2-) + H2O -> D-glyceraldehyde + phosphate  (cytosol)
   Genes: IGPJAEPD_01885

93. 2-dehydro-3-deoxy-D-arabinonate Aldolase
   2-dehydro-3-deoxy-D-arabinonate <-> (Z)-1,2-ethenediol + pyruvate  (cytosol)
   Genes: IGPJAEPD_04464 or IGPJAEPD_00271

94. 2-keto-3-deoxy-L-rhamnonate aldolase
   2-dehydro-3-deoxy-L-rhamnonate <-> (S)-lactaldehyde + pyruvate  (cytosol)
   Genes: IGPJAEPD_02398

95. lacaldehyde reductase (S-propane-1,2-diol forming)
   hydron + (S)-lactaldehyde + NADPH(4-) -> (S)-propane-1,2-diol + NADP(3-)  (cytosol)
   Genes: IGPJAEPD_00415

96. 2,5-diketo-D-gluconate reductase (NADH)
   2,5-didehydro-D-gluconate + hydron + NADH(2-) -> 5-dehydro-D-gluconate + NAD(1-)  (cytosol)
   Genes: IGPJAEPD_03702

97. 7-?-hydroxysteroid dehydrogenase
   Cholate c + NAD(1-) -> 3alpha,12alpha-dihydroxy-7-oxo-5beta-cholanate + hydron + NADH(2-)  (cytosol)
   Genes: IGPJAEPD_01774

98. 2-Dehydro-L-gulonate reductase to gluconate (NADPH)
   2-dehydro-L-idonate + hydron + NADPH(4-) -> D-gluconate + NADP(3-)  (cytosol)
   Genes: IGPJAEPD_03702

99. NADPH-dependent curcumin reductase
   curcumin + hydron + NADPH(4-) -> dihydrocurcumin + NADP(3-)  (cytosol)
   Genes: IGPJAEPD_01604

100. NADPH-dependent dihydrocurcumin reductase
   dihydrocurcumin + hydron + NADPH(4-) -> NADP(3-) + tetrahydrocurcumin  (cytosol)
   Genes: IGPJAEPD_01604

101. 3-sulfolactaldehyde reductase
   hydron + NADH(2-) + 3-sulfolactaldehyde(1-) -> 3-sulfopropanediol(1-) + NAD(1-)  (cytosol)
   Genes: IGPJAEPD_04034

102. 3-Hydroxypropanal Dehydrogenase
   3-hydroxypropanal + H2O + NAD(1-) -> 3-hydroxypropionate + 2 hydron + NADH(2-)  (cytosol)
   Genes: IGPJAEPD_01454

103. myo-Inositol:oxygen oxidoreductase, EC 1.13.99.1
   myo-inositol + dioxygen <-> D-glucopyranuronate + H2O + hydron  (cytosol)
   Genes: IGPJAEPD_03635

104. ring 1,2-phenylacetyl-CoA epoxidase (NADPH)
   hydron + NADPH(4-) + dioxygen + phenylacetyl-CoA(4-) -> H2O + NADP(3-) + 2-(1,2-epoxy-1,2-dihydrophenyl)acetyl-CoA(4-)  (cytosol)
   Genes: IGPJAEPD_01545 and IGPJAEPD_01542 and IGPJAEPD_01546 and IGPJAEPD_01543 and IGPJAEPD_01544

105. ring 1,2-epoxyphenylacetyl-CoA isomerase (oxepin-CoA forming)
   2-(1,2-epoxy-1,2-dihydrophenyl)acetyl-CoA(4-) <-> 2-oxepin-2(3H)-ylideneacetyl-CoA(4-)  (cytosol)
   Genes: IGPJAEPD_01548

106. Methylmalonyl-CoA mutase
   succinyl-CoA(5-) -> (S)-methylmalonyl-CoA(5-)  (cytosol)
   Genes: IGPJAEPD_03073

107. glucuronate isomerase (D-galacturonate), EC 5.3.1.12
   aldehydo-D-galacturonate <-> D-tagaturonate  (cytosol)
   Genes: IGPJAEPD_03243

108. acetyl-CoA:acetoacetyl-CoA transferase, EC 2.8.3.8, 2.8.3.9
   acetoacetate + acetyl-CoA(4-) -> acetoacetyl-CoA(4-) + acetate  (cytosol)
   Genes: (IGPJAEPD_02374 and IGPJAEPD_02373) or IGPJAEPD_01851

109. Acetyl-CoA:hexanoate-CoA transferase, EC 2.8.3.8
   acetyl-CoA(4-) + hexanoate -> acetate + hexanoyl-CoA(4-)  (cytosol)
   Genes: IGPJAEPD_02374 and IGPJAEPD_02373

110. 2-hydroxy-6-ketonona-2,4-dienedioic acid hydrolase, EC 3.7.1.14
   H2O + 2-hydroxy-6-oxonona-2,4-dienedioate -> hydron + 2-oxopent-4-enoate + succinate(2-)  (cytosol)
   Genes: IGPJAEPD_00439

111. 2-oxopent-4-enoate hydratase, EC 4.2.1.80
   H2O + 2-oxopent-4-enoate -> (S)-4-hydroxy-2-oxopentanoate  (cytosol)
   Genes: IGPJAEPD_00440

112. 4-hydroxy-2-oxopentanoate aldolase, EC 4.1.2, 4.1.2.n4, 4.1.3.39
   (S)-4-hydroxy-2-oxopentanoate -> acetaldehyde + pyruvate  (cytosol)
   Genes: IGPJAEPD_00442

113. 2-hydroxy-6-ketononotrienedioate hydrolase, EC 3.7.1.14
   H2O + 2-hydroxy-6-oxonona-2,4,7-trienedioate -> fumarate(2-) + hydron + 2-oxopent-4-enoate  (cytosol)
   Genes: IGPJAEPD_00439

114. trehalose-6-phosphate hydrolase, EC 3.2.1.122, 3.2.1.93
   H2O + alpha,alpha-trehalose 6-phosphate(2-) -> D-glucopyranose 6-phosphate(2-) + D-glucopyranose  (cytosol)
   Genes: IGPJAEPD_04406

115. Fructoselysine phosphate deglycase
   fructoselysine 6-phosphate(1-) + H2O <-> D-glucopyranose 6-phosphate(2-) + L-lysinium(1+)  (cytosol)
   Genes: IGPJAEPD_03519

116. trehalose-phosphatase, EC 3.1.3.12
   H2O + alpha,alpha-trehalose 6-phosphate(2-) -> phosphate + alpha,alpha-trehalose  (cytosol)
   Genes: IGPJAEPD_02052

117. alpha,alpha-trehalase, EC 3.2.1.28
   H2O + alpha,alpha-trehalose -> 2 D-glucopyranose  (cytosol)
   Genes: IGPJAEPD_03668

118. UDPglucose 4-epimerase, EC 5.1.3.2
   UDP-alpha-D-glucose(2-) <-> UDP-alpha-D-galactose(2-)  (cytosol)
   Genes: IGPJAEPD_00848

119. hexokinase (D-mannose:ATP), EC 2.7.1.1, 2.7.1.7
   ATP(4-) + D-mannopyranose -> ADP(3-) + hydron + alpha-D-mannose 6-phosphate(2-)  (cytosol)

120. phosphomannomutase, EC 5.4.2.8
   alpha-D-mannose 1-phosphate(2-) <-> alpha-D-mannose 6-phosphate(2-)  (cytosol)
   Genes: IGPJAEPD_02198

121. mannose 6-phosphate phosphatase
   H2O + alpha-D-mannose 6-phosphate(2-) -> D-mannopyranose + phosphate  (cytosol)
   Genes: IGPJAEPD_00973 or IGPJAEPD_01885 or IGPJAEPD_03852 or IGPJAEPD_03979

122. L-ribulokinase (L-ribulose), EC 2.7.1.16
   ATP(4-) + L-ribulose -> ADP(3-) + hydron + L-ribulose 5-phosphate(2-)  (cytosol)
   Genes: IGPJAEPD_00060

123. 2-dehydro-3-deoxygluconokinase, EC 2.7.1.178, 2.7.1.45
   2-dehydro-3-deoxy-D-gluconate + ATP(4-) -> 2-dehydro-3-deoxy-6-phosphonato-D-gluconate(3-) + ADP(3-) + hydron  (cytosol)
   Genes: IGPJAEPD_03675

124. fructose-1-phosphate kinase, EC 2.7.1.56
   ATP(4-) + beta-D-fructofuranose 1-phosphate(2-) -> ADP(3-) + beta-D-fructofuranose 1,6-bisphosphate(4-) + hydron  (cytosol)
   Genes: IGPJAEPD_02319

125. L-fuculokinase, EC 2.7.1.51
   ATP(4-) + L-fuculose -> ADP(3-) + L-fuculose 1-phosphate(2-) + hydron  (cytosol)
   Genes: IGPJAEPD_02959

126. N-acetyl-D-mannosamine kinase, EC 2.7.1.60
   N-acetyl-D-mannosamine + ATP(4-) -> N-acetyl-D-mannopyranosamine 6-phosphate(2-) + ADP(3-) + hydron  (cytosol)
   Genes: IGPJAEPD_03369

127. N-acetylmannosamine 6-phosphate epimerase, EC 5.1.3.9
   N-acetyl-D-mannopyranosamine 6-phosphate(2-) <-> N-acetyl-D-glucosamine 6-phosphate(2-)  (cytosol)
   Genes: IGPJAEPD_03370

128. N-acetylglucosamine-6-phosphate deacetylase, EC 3.5.1.25
   N-acetyl-D-glucosamine 6-phosphate(2-) + H2O -> acetate + alpha-D-glucosamine 6-phosphate(1-)  (cytosol)
   Genes: IGPJAEPD_00764

129. glucosamine-6-phosphate deaminase, EC 3.5.99.6
   alpha-D-glucosamine 6-phosphate(1-) + H2O -> beta-D-fructofuranose 6-phosphate(2-) + ammonium  (cytosol)
   Genes: IGPJAEPD_00765

130. 2-dehydro-3-deoxygalactonokinase, EC 2.7.1.178, 2.7.1.58
   2-dehydro-3-deoxy-D-galactonate + ATP(4-) -> 6-phosphonato-2-dehydro-3-deoxy-D-galactate(3-) + ADP(3-) + hydron  (cytosol)
   Genes: IGPJAEPD_03849

131. Fructoselysine Kinase
   ATP(4-) + fructosyllysine(1+) -> ADP(3-) + fructoselysine 6-phosphate(1-) + hydron  (cytosol)
   Genes: IGPJAEPD_03521

132. ribose 1-phosphokinase
   ATP(4-) + alpha-D-ribose 1-phosphate(2-) -> ADP(3-) + hydron + alpha-D-ribose 1,5-bisphosphate(4-)  (cytosol)

133. ribose-1,5-bisphosphokinase, EC 2.7.4.23
   ATP(4-) + alpha-D-ribose 1,5-bisphosphate(4-) -> ADP(3-) + 5-O-phosphonato-alpha-D-ribofuranosyl diphosphate(5-)  (cytosol)
   Genes: IGPJAEPD_04255

134. Allose kinase, EC 2.7.1.55
   aldehydo-D-allose + ATP(4-) -> ADP(3-) + D-allose 6-phosphate(2-) + hydron  (cytosol)
   Genes: IGPJAEPD_04245

135. Allose 6-phosphate isomerase, EC 5.3.1.6
   D-allose 6-phosphate(2-) <-> D-psicose 6-phosphate(2-)  (cytosol)
   Genes: IGPJAEPD_04251

136. rhamnulokinase, EC 2.7.1.5
   ATP(4-) + L-rhamnulose -> ADP(3-) + hydron + L-rhamnulose 1-phosphate(2-)  (cytosol)
   Genes: IGPJAEPD_04059

137. L-xylulokinase, EC 2.7.1.53
   ATP(4-) + L-xylulose -> ADP(3-) + hydron + L-xylulose 5-phosphate(2-)  (cytosol)
   Genes: IGPJAEPD_00060 or IGPJAEPD_03731

138. 6-deoxy-6-sulfofructose kinase
   ATP(4-) + 6-deoxy-6-sulfo-D-fructofuranose(1-) -> ADP(3-) + hydron + 6-deoxy-6-sulfo-D-fructofuranose 1-phosphate(3-)  (cytosol)
   Genes: IGPJAEPD_04035

139. 6-deoxy-6-sulfofructose-1-phosphate aldolase
   6-deoxy-6-sulfo-D-fructofuranose 1-phosphate(3-) -> glycerone phosphate(2-) + 3-sulfolactaldehyde(1-)  (cytosol)
   Genes: IGPJAEPD_04033

140. ?-D-ribose 1-methylphosphonate 5-triphosphate synthase
   ATP(4-) + methylphosphonate(1-) -> adenine + alpha-D-ribose 1-methylphosphonate 5-triphosphate(5-)  (cytosol)
   Genes: IGPJAEPD_04257 and IGPJAEPD_04261 and IGPJAEPD_04260 and IGPJAEPD_04262

141. RPnTP hydrolase
   H2O + alpha-D-ribose 1-methylphosphonate 5-triphosphate(5-) -> hydron + diphosphate(3-) + alpha-D-ribose 1-methylphosphonate 5-phosphate(3-)  (cytosol)
   Genes: IGPJAEPD_04256

142. carbon-phosphorous lyase
   alpha-D-ribose 1-methylphosphonate 5-phosphate(3-) -> methane + 5-phosphonato-alpha-D-ribose cyclic-1,2-phosphate(3-)  (cytosol)
   Genes: IGPJAEPD_04259

143. 5-phospho-?-D-ribosyl 1,2-cyclic phosphate phosphodiesterase
   H2O + 5-phosphonato-alpha-D-ribose cyclic-1,2-phosphate(3-) -> hydron + alpha-D-ribose 1,5-bisphosphate(4-)  (cytosol)
   Genes: IGPJAEPD_04253

144. arabinose-5-phosphate isomerase, EC 5.3.1.13
   D-ribulose 5-phosphate(2-) <-> aldehydo-D-arabinose 5-phosphate(2-)  (cytosol)
   Genes: IGPJAEPD_03343 or IGPJAEPD_02860

145. L-rhamnose isomerase, EC 5.3.1.14
   L-rhamnopyranose <-> L-rhamnulose  (cytosol)
   Genes: IGPJAEPD_04058

146. L(+)-tartrate dehydratase, EC 4.2.1.32
   L-tartrate(2-) -> H2O + oxaloacetate(2-)  (cytosol)
   Genes: IGPJAEPD_03212 and IGPJAEPD_03211

147. D-mannonate hydrolyase, EC 4.2.1.8
   D-mannonate -> 2-dehydro-3-deoxy-D-gluconate + H2O  (cytosol)
   Genes: IGPJAEPD_04490

148. altronate hydrolase, EC 4.2.1.7
   D-altronate -> 2-dehydro-3-deoxy-D-gluconate + H2O  (cytosol)
   Genes: IGPJAEPD_03242

149. b-galactosidase, EC 3.2.1.108, 3.2.1.23
   H2O + lactose -> alpha-D-galactose + D-glucopyranose  (cytosol)
   Genes: IGPJAEPD_00434

150. xylose isomerase, EC 5.3.1.5
   D-xylopyranose <-> D-xylulose  (cytosol)
   Genes: IGPJAEPD_03716

151. Phosphoglycolate phosphatase, EC 3.1.3.18
   2-phosphonatoglycolate(3-) + H2O -> glycolate + phosphate  (cytosol)
   Genes: IGPJAEPD_03532

152. Glycolate oxidase
   glycolate + ubiquinone-8 -> glyoxylate + ubiquinol-8  (cytosol)
   Genes: IGPJAEPD_03132 and IGPJAEPD_03131 and IGPJAEPD_03130

153. Glycolate oxidase
   glycolate + menaquinone-8 -> glyoxylate + menaquinol-8  (cytosol)
   Genes: IGPJAEPD_03132 and IGPJAEPD_03131 and IGPJAEPD_03130

154. Glycolate oxidase
   2-demethylmenaquinone-8 + glycolate -> 2-demethylmenaquinol-8 + glyoxylate  (cytosol)
   Genes: IGPJAEPD_03132 and IGPJAEPD_03131 and IGPJAEPD_03130

155. adenosine hydrolase, EC 3.2.2.1, 3.2.2.7, 3.2.2.8
   adenosine + H2O -> adenine + D-ribofuranose  (cytosol)
   Genes: IGPJAEPD_00027

156. L-arabinose isomerase, EC 5.3.1.4, 5.3.1.5
   aldehydo-L-arabinose <-> L-ribulose  (cytosol)
   Genes: IGPJAEPD_00059

157. L-fucose isomerase, EC 5.3.1.3
   alpha-L-fucose <-> L-fuculose  (cytosol)
   Genes: IGPJAEPD_02958

158. 2-O-alpha-mannosyl-6-phosphate-D-glycerate hydrolase, EC 3.2.1.170
   H2O + 2-O-(6-phospho-alpha-D-mannosyl)-D-glycerate -> D-glycerate + alpha-D-mannose 6-phosphate(2-)  (cytosol)
   Genes: IGPJAEPD_00820

159. N-acetylmuramate 6-phosphate hydrolase, EC 4.2.1.126
   N-acetyl-beta-muramate 6-phosphate + H2O -> N-acetyl-D-glucosamine 6-phosphate(2-) + (R)-lactate  (cytosol)
   Genes: IGPJAEPD_02584

160. Cytidine hydrolase, EC 3.2.2.3, 3.2.2.8
   cytidine + H2O -> cytosine + D-ribofuranose  (cytosol)
   Genes: IGPJAEPD_02313 or IGPJAEPD_00742 or IGPJAEPD_00027

161. Taurine dioxygenase, EC 1.14.11.17
   2-oxoglutarate(2-) + dioxygen + taurine -> ammonioacetaldehyde + CO2 + hydron + sulfite + succinate(2-)  (cytosol)
   Genes: IGPJAEPD_00458

162. phosphopentomutase 2 (deoxyribose), EC 5.4.2.7
   2-deoxy-alpha-D-ribose 1-phosphate(2-) <-> 2-deoxy-D-ribofuranose 5-phosphate(2-)  (cytosol)
   Genes: IGPJAEPD_04555

163. deoxyribose-phosphate aldolase, EC 4.1.2.4
   2-deoxy-D-ribofuranose 5-phosphate(2-) -> acetaldehyde + glyceraldehyde 3-phosphate(2-)  (cytosol)
   Genes: IGPJAEPD_04553

164. N-Acetylneuraminate lyase, EC 4.1.3.3
   N-acetyl-beta-neuraminate -> N-acetyl-D-mannosamine + pyruvate  (cytosol)
   Genes: IGPJAEPD_03372

165. glucarate dehydratase, EC 4.2.1.40
   D-glucarate(2-) -> 5-dehydro-4-deoxy-D-glucarate(2-) + H2O  (cytosol)
   Genes: IGPJAEPD_02944 or IGPJAEPD_02943

166. 5-dehydro-4-deoxyglucarate aldolase, EC 4.1.2.20
   5-dehydro-4-deoxy-D-glucarate(2-) -> 2-hydroxy-3-oxopropanoate + pyruvate  (cytosol)
   Genes: IGPJAEPD_03272

167. hydroxypyruvate isomerase, EC 5.3.1.22
   3-hydroxypyruvate <-> 2-hydroxy-3-oxopropanoate  (cytosol)
   Genes: IGPJAEPD_00595

168. Arbutin 6-phosphate glucohydrolase, EC 3.2.1.86
   arbutin 6-phosphate(2-) + H2O -> D-glucopyranose 6-phosphate(2-) + hydroquinone  (cytosol)
   Genes: IGPJAEPD_03058 or IGPJAEPD_03875 or IGPJAEPD_02868

169. Phytase (periplasm)
   6 H2O + myo-inositol hexakisphosphate(12-) -> myo-inositol + 6 phosphate  (periplasm)
   Genes: IGPJAEPD_01132

170. alpha,alpha-trehalase (periplasm), EC 3.2.1.28
   H2O + alpha,alpha-trehalose -> 2 D-glucopyranose  (periplasm)
   Genes: IGPJAEPD_01344

171. Lyxose isomerase, EC 5.3.1.-
   L-lyxopyranose -> L-xylulose  (cytosol)
   Genes: IGPJAEPD_04058

172. aldose-1-epimerase, EC 5.1.3.3
   beta-D-galactose -> alpha-D-galactose  (periplasm)
   Genes: IGPJAEPD_00845

173. UDPgalactose pyrophosphohydrolase, EC 3.6.1.45
   H2O + UDP-alpha-D-galactose(2-) -> alpha-D-galactose 1-phosphate(2-) + 2 hydron + uridine 5'-monophosphate(2-)  (periplasm)
   Genes: IGPJAEPD_00568

174. D-galactose 1-phosphatase, EC 3.1.3.94
   alpha-D-galactose 1-phosphate(2-) + H2O -> alpha-D-galactose + phosphate  (periplasm)
   Genes: IGPJAEPD_01154

175. UDP-N-acetyl-D-glucosamine pyrophosphohydrolase (periplasm), EC 3.6.1.45
   H2O + UDP-N-acetyl-alpha-D-glucosamine(2-) -> N-acetyl-alpha-D-glucosamine 1-phosphate(2-) + 2 hydron + uridine 5'-monophosphate(2-)  (periplasm)
   Genes: IGPJAEPD_00568

176. N-acetyl-D-glucosamine 1-phosphatase (periplasm), EC 3.1.3.10
   N-acetyl-alpha-D-glucosamine 1-phosphate(2-) + H2O -> N-acetyl-D-glucosamine + phosphate  (periplasm)

177. UDP-N-acetyl-D-galactosamine pyrophosphohydrolase (periplasm), EC 3.6.1.45
   H2O + UDP-N-acetyl-alpha-D-galactosamine(2-) -> N-acetyl-alpha-D-galactosamine 1-phosphate(2-) + 2 hydron + uridine 5'-monophosphate(2-)  (periplasm)
   Genes: IGPJAEPD_00568

178. N-acetyl-D-galactosamine 1-phosphatase (periplasm), EC 3.1.3.10
   N-acetyl-alpha-D-galactosamine 1-phosphate(2-) + H2O -> N-acetyl-alpha-D-galactosamine + phosphate  (periplasm)

179. UDP-D-glucuronate pyrophosphohydrolase (periplasm)
   H2O + UDP-alpha-D-glucuronate(3-) -> 1-phosphonato-alpha-D-glucuronate(3-) + 2 hydron + uridine 5'-monophosphate(2-)  (periplasm)
   Genes: IGPJAEPD_00568

180. Glucuronate 1-phosphate phosphatase (periplasm)
   1-phosphonato-alpha-D-glucuronate(3-) + H2O -> D-glucopyranuronate + phosphate  (periplasm)

181. b-galactosidase, EC 3.2.1.108, 3.2.1.23
   H2O + lactose -> alpha-D-galactose + D-glucopyranose  (periplasm)
   Genes: IGPJAEPD_02284

182. L-fucose isomerase, EC 5.3.1.3
   D-arabinopyranose <-> D-ribulose  (cytosol)
   Genes: IGPJAEPD_02958

183. ribose 5-phosphate phosphatase
   H2O + D-ribofuranose 5-phosphate(2-) -> phosphate + D-ribofuranose  (periplasm)
   Genes: IGPJAEPD_04214 or IGPJAEPD_00473

184. Uridine hydrolase, EC 3.2.2.3
   H2O + uridine -> D-ribofuranose + uracil  (cytosol)
   Genes: IGPJAEPD_02313 or IGPJAEPD_00742 or IGPJAEPD_00027

185. galactarate dehydratase, EC 4.2.1.42
   galactarate(2-) -> 5-dehydro-4-deoxy-D-glucarate(2-) + H2O  (cytosol)
   Genes: IGPJAEPD_03274

186. glycerol 2-phosphate phosphatase (periplasmic), EC 3.1.3.19
   glycerol 2-phosphate(2-) + H2O -> glycerol + phosphate  (periplasm)
   Genes: IGPJAEPD_04214 or IGPJAEPD_00473

187. UDPglucose pyrophosphohydrolase, EC 3.6.1.45, 3.6.1.8, 3.6.1.9
   H2O + UDP-alpha-D-glucose(2-) -> D-glucopyranose 1-phosphate(2-) + 2 hydron + uridine 5'-monophosphate(2-)  (periplasm)
   Genes: IGPJAEPD_00568

188. galactonate dehydratase, EC 4.2.1.140, 4.2.1.6
   D-galactonate -> 2-dehydro-3-deoxy-D-galactonate + H2O  (cytosol)
   Genes: IGPJAEPD_03847

189. 2-deoxyglucose-6-phosphatase, EC 3.1.3.68
   2-deoxy-D-glucopyranose 6-phosphate(2-) + H2O -> 2-deoxy-D-glucopyranose + phosphate  (cytosol)
   Genes: IGPJAEPD_03979 or IGPJAEPD_01885 or IGPJAEPD_02448 or IGPJAEPD_00535

190. 6-phospho-beta-glucosidase
   6-phosphonato-beta-D-glucosyl-(1->4)-D-glucose(2-) + H2O -> D-glucopyranose 6-phosphate(2-) + D-glucopyranose  (cytosol)
   Genes: IGPJAEPD_01892 or IGPJAEPD_02868 or IGPJAEPD_03875

191. D(-)-tartrate dehydratase, EC 4.2.1.81
   D-tartrate(2-) -> H2O + oxaloacetate(2-)  (cytosol)
   Genes: IGPJAEPD_04283

192. fructoselysine 3-epimerase
   psicosyllysine(1+) <-> fructosyllysine(1+)  (cytosol)
   Genes: IGPJAEPD_03520

193. cyclic bis(3->5')diguanylate phosphodiesterase
   c-di-GMP(2-) + H2O -> pGpG(3-) + hydron  (cytosol)
   Genes: IGPJAEPD_02661 or IGPJAEPD_01644 or IGPJAEPD_03674 or IGPJAEPD_01440 or IGPJAEPD_00405

194. D-xylonate dehydratase
   D-xylonate <-> 2-dehydro-3-deoxy-D-arabinonate + H2O  (cytosol)
   Genes: IGPJAEPD_00272 or IGPJAEPD_04463

195. Phosphogluconate phosphatase
   6-phosphonatooxy-D-gluconate + H2O -> D-gluconate + phosphate  (cytosol)
   Genes: IGPJAEPD_03869 or IGPJAEPD_02841

196. glycerol-2-phosphate phosphatase, EC 3.1.3.19
   glycerol 2-phosphate(2-) + H2O -> glycerol + phosphate  (cytosol)
   Genes: IGPJAEPD_02692

197. 2-hydroxyethyldisulfide reductase
   2,2'-dithiodiethanol + 2 glutathionate(1-) -> glutathione disulfide(2-) + 2 mercaptoethanol  (cytosol)
   Genes: IGPJAEPD_03142 or IGPJAEPD_02457

198. phenylhydantoinase
   D-5-phenylhydantoin + H2O -> N-carbamoyl-D-phenylglycine  (cytosol)
   Genes: IGPJAEPD_03030

199. hydroxyphenylacetyl-CoA thioesterase
   3,4-dihydroxyphenylacetyl-CoA(4-) + H2O -> (3,4-dihydroxyphenyl)acetate + coenzyme A(4-) + hydron  (cytosol)
   Genes: IGPJAEPD_01550

200. chito-oligosaccharide mono-deacetylase
   diacetylchitobiose-6'-phosphate(2-) + H2O -> acetate + N'-monoacetylchitobiose-6'-phosphate(1-)  (cytosol)
   Genes: IGPJAEPD_01891

201. monoacetylchitobiose-6-phosphate hydrolase
   H2O + N'-monoacetylchitobiose-6'-phosphate(1-) -> N-acetyl-D-glucosamine 6-phosphate(2-) + 2-ammonio-2-deoxy-D-glucopyranose  (cytosol)
   Genes: IGPJAEPD_01892

202. erythrose-4-phosphate phosphatase
   D-erythrose 4-phosphate(2-) + H2O -> D-erythrose + phosphate  (cytosol)
   Genes: IGPJAEPD_00973 or IGPJAEPD_02448 or IGPJAEPD_02841 or IGPJAEPD_03979 or IGPJAEPD_01885

203. Ribulose-5-Phosphate Phosphatase
   H2O + D-ribulose 5-phosphate(2-) -> phosphate + D-ribulose  (cytosol)
   Genes: IGPJAEPD_02448

204. 3-phosphohydroxypyruvate phosphatase
   3-phosphonatooxypyruvate(3-) + H2O -> 3-hydroxypyruvate + phosphate  (cytosol)
   Genes: IGPJAEPD_01969

205. L-rhamnonate dehydratase
   L-rhamnonate <-> H2O + 2-dehydro-3-deoxy-L-rhamnonate  (cytosol)
   Genes: IGPJAEPD_02400

206. sulfoquinovosidase
   H2O + 3-(alpha-D-6-sulfoquinovosyl)-sn-glycerol(1-) -> glycerol + 6-sulfo-alpha-D-quinovose(1-)  (cytosol)
   Genes: IGPJAEPD_04030

207. sulfoquinovose isomerase
   6-sulfo-alpha-D-quinovose(1-) -> 6-deoxy-6-sulfo-D-fructofuranose(1-)  (cytosol)
   Genes: IGPJAEPD_04032

208. D-fructose 1-phosphate phosphatase
   beta-D-fructofuranose 1-phosphate(2-) + H2O -> beta-D-fructofuranose + phosphate  (cytosol)
   Genes: IGPJAEPD_02841 or IGPJAEPD_02448 or IGPJAEPD_00973 or IGPJAEPD_03852

Genes: IGPJAEPD_01767, IGPJAEPD_00060, IGPJAEPD_03715, IGPJAEPD_03908, IGPJAEPD_04081, IGPJAEPD_04555, IGPJAEPD_03343, IGPJAEPD_02860, IGPJAEPD_03132, IGPJAEPD_03131, IGPJAEPD_03130, IGPJAEPD_00765, IGPJAEPD_03740, IGPJAEPD_03163, IGPJAEPD_03157, IGPJAEPD_00581, IGPJAEPD_04433, IGPJAEPD_04058, IGPJAEPD_00058, IGPJAEPD_04363, IGPJAEPD_03734, IGPJAEPD_03212, IGPJAEPD_03211, IGPJAEPD_03272, IGPJAEPD_00847, IGPJAEPD_04490, IGPJAEPD_03242, IGPJAEPD_03243, IGPJAEPD_03675, IGPJAEPD_03716, IGPJAEPD_02198, IGPJAEPD_00848, IGPJAEPD_00434, IGPJAEPD_04406, IGPJAEPD_00973, IGPJAEPD_00762, IGPJAEPD_02701, IGPJAEPD_02697, IGPJAEPD_02699, IGPJAEPD_02698, IGPJAEPD_02700, IGPJAEPD_00484, IGPJAEPD_02955, IGPJAEPD_01633, IGPJAEPD_01391, IGPJAEPD_04057, IGPJAEPD_02857, IGPJAEPD_02240, IGPJAEPD_02374, IGPJAEPD_02373, IGPJAEPD_01851, IGPJAEPD_03278, IGPJAEPD_03283, IGPJAEPD_02244, IGPJAEPD_02246, IGPJAEPD_01697, IGPJAEPD_01675, IGPJAEPD_03532, IGPJAEPD_03702, IGPJAEPD_01347, IGPJAEPD_01345, IGPJAEPD_02572, IGPJAEPD_02571, IGPJAEPD_01346, IGPJAEPD_03848, IGPJAEPD_00027, IGPJAEPD_04431, IGPJAEPD_01184, IGPJAEPD_00764, IGPJAEPD_02841, IGPJAEPD_00776, IGPJAEPD_01471, IGPJAEPD_02319, IGPJAEPD_04361, IGPJAEPD_03732, IGPJAEPD_04362, IGPJAEPD_03733, IGPJAEPD_03726, IGPJAEPD_02052, IGPJAEPD_03164, IGPJAEPD_00205, IGPJAEPD_00059, IGPJAEPD_03752, IGPJAEPD_03761, IGPJAEPD_02958, IGPJAEPD_02959, IGPJAEPD_02891, IGPJAEPD_02956, IGPJAEPD_04228, IGPJAEPD_00425, IGPJAEPD_00440, IGPJAEPD_00442, IGPJAEPD_00437, IGPJAEPD_03076, IGPJAEPD_04101, IGPJAEPD_03369, IGPJAEPD_00438, IGPJAEPD_00421, IGPJAEPD_00439, IGPJAEPD_02452, IGPJAEPD_00820, IGPJAEPD_00603, IGPJAEPD_03370, IGPJAEPD_02584, IGPJAEPD_02313, IGPJAEPD_00742, IGPJAEPD_00423, IGPJAEPD_03264, IGPJAEPD_00458, IGPJAEPD_03372, IGPJAEPD_02944, IGPJAEPD_02943, IGPJAEPD_01569, IGPJAEPD_03849, IGPJAEPD_03058, IGPJAEPD_03875, IGPJAEPD_02868, IGPJAEPD_01552, IGPJAEPD_01132, IGPJAEPD_02051, IGPJAEPD_04553, IGPJAEPD_03668, IGPJAEPD_01344, IGPJAEPD_00547, IGPJAEPD_01956, IGPJAEPD_01452, IGPJAEPD_03521, IGPJAEPD_01454, IGPJAEPD_00845, IGPJAEPD_00568, IGPJAEPD_02284, IGPJAEPD_04214, IGPJAEPD_00473, IGPJAEPD_04255, IGPJAEPD_01451, IGPJAEPD_01885, IGPJAEPD_03852, IGPJAEPD_03979, IGPJAEPD_03731, IGPJAEPD_02448, IGPJAEPD_03519, IGPJAEPD_01154, IGPJAEPD_04251, IGPJAEPD_04245, IGPJAEPD_04246, IGPJAEPD_00415, IGPJAEPD_04059, IGPJAEPD_03274, IGPJAEPD_03075, IGPJAEPD_00424, IGPJAEPD_00846, IGPJAEPD_03847, IGPJAEPD_01455, IGPJAEPD_00595, IGPJAEPD_00535, IGPJAEPD_00112, IGPJAEPD_01053, IGPJAEPD_01054, IGPJAEPD_02738, IGPJAEPD_03263, IGPJAEPD_01892, IGPJAEPD_04283, IGPJAEPD_03520, IGPJAEPD_02528, IGPJAEPD_04528, IGPJAEPD_02661, IGPJAEPD_01644, IGPJAEPD_03674, IGPJAEPD_01440, IGPJAEPD_00405, IGPJAEPD_01548, IGPJAEPD_01541, IGPJAEPD_01547, IGPJAEPD_01539, IGPJAEPD_03073, IGPJAEPD_00272, IGPJAEPD_04463, IGPJAEPD_04464, IGPJAEPD_00271, IGPJAEPD_03869, IGPJAEPD_04032, IGPJAEPD_04033, IGPJAEPD_02692, IGPJAEPD_03142, IGPJAEPD_02457, IGPJAEPD_01774, IGPJAEPD_03030, IGPJAEPD_01550, IGPJAEPD_03399, IGPJAEPD_01891, IGPJAEPD_04430, IGPJAEPD_01604, IGPJAEPD_02398, IGPJAEPD_02999, IGPJAEPD_04035, IGPJAEPD_04034, IGPJAEPD_04259, IGPJAEPD_03635, IGPJAEPD_01969, IGPJAEPD_02400, IGPJAEPD_04030, IGPJAEPD_04257, IGPJAEPD_04261, IGPJAEPD_04260, IGPJAEPD_04262, IGPJAEPD_04256, IGPJAEPD_04253, IGPJAEPD_02529, IGPJAEPD_01545, IGPJAEPD_01542, IGPJAEPD_01546, IGPJAEPD_01543, IGPJAEPD_01544, IGPJAEPD_01551, IGPJAEPD_01549

Subsystem: Alternate Carbon Metabolism